One subsystem of KBase model GCF_000009745.1, a genome-scale metabolic model of Vibrio vulnificus YJ016: 12 reactions and 10 genes.
The model file names no subsystems; reactions are grouped by the subsystem or pathway that their identifiers have in BiGG, VMH, KEGG or MetaCyc, so a group may be only a fragment of its pathway.

1. pyridoxine 5'-phosphate synthase, EC 2.6.99.2
   1-deoxy-D-xylulose5-phosphate + 3-Amino-2-oxopropyl phosphate → 2 H2O + Phosphate + H+ + Pyridoxine phosphate  (cytosol)
   Genes: BJE04_RS13495

2. ATP:pyridoxine 5'-phosphotransferase, EC 2.7.1.-, 2.7.1.35
   ATP + Pyridoxol ⇌ ADP + H+ + Pyridoxine phosphate  (cytosol)
   Genes: BJE04_RS16110

3. Pyridoxine 5-phosphate:oxygen oxidoreductase (deaminating), EC 1.4.3.5
   O2 + Pyridoxine phosphate → Pyridoxal phosphate + H2O2  (cytosol)
   Genes: BJE04_RS23295

4. ATP:pyridoxal 5'-phosphotransferase, EC 2.7.1.35
   ATP + Pyridoxal ⇌ ADP + Pyridoxal phosphate + H+  (cytosol)
   Genes: BJE04_RS16110

5. D-erythrose 4-phosphate:NAD+ oxidoreductase, EC 1.2.1.72
   H2O + NAD + D-Erythrose4-phosphate → NADH + 2 H+ + 4-Phosphoerythronate  (cytosol)
   Genes: (BJE04_RS05785 and BJE04_RS00785) or BJE04_RS13645

6. 4-phospho-D-erythronate:NAD+ 2-oxidoreductase, EC 1.1.1.290
   NAD + 4-Phosphoerythronate ⇌ NADH + H+ + 2-Oxo-3-hydroxy-4-phosphobutanoate  (cytosol)
   Genes: BJE04_RS11560

7. O-Phospho-4-hydroxy-L-threonine:2-oxoglutarate aminotransferase, EC 2.6.1.52
   2-Oxoglutarate + 4-(Phosphonooxy)-threonine ⇌ L-Glutamate + 2-Oxo-3-hydroxy-4-phosphobutanoate  (cytosol)
   Genes: BJE04_RS07235

8. NAD-dependent threonine 4-phosphate dehydrogenase, EC 1.1.1.262
   NAD + 4-(Phosphonooxy)-threonine ⇌ NADH + H+ + 2-Amino-3-oxo-4-phosphonooxybutyrate  (cytosol)
   Genes: BJE04_RS02570

9. O-Phospho-4-hydroxy-L-threonine phospho-lyase (adding water), EC 4.2.3.1
   H2O + 4-(Phosphonooxy)-threonine → Phosphate + 4-Hydroxy-L-threonine  (cytosol)
   Genes: BJE04_RS03375

10. ATP:pyridoxal 5'-phosphotransferase, EC 2.7.1.35
   ATP + PM ⇌ ADP + H+ + Pyridoxamine phosphate  (cytosol)
   Genes: BJE04_RS16110

11. Pyridoxamine-5'-phosphate:oxygen oxidoreductase (deaminating), EC 1.4.3.5
   H2O + O2 + Pyridoxamine phosphate → NH3 + Pyridoxal phosphate + H2O2  (cytosol)
   Genes: BJE04_RS23295

12. Pyridoxal 5-phosphate synthase
   L-Glutamine + Glyceraldehyde3-phosphate + D-Ribulose5-phosphate → 3 H2O + Phosphate + Pyridoxal phosphate + L-Glutamate + H+  (cytosol)

Genes: BJE04_RS13495, BJE04_RS05785, BJE04_RS00785, BJE04_RS13645, BJE04_RS23295, BJE04_RS02570, BJE04_RS11560, BJE04_RS16110, BJE04_RS03375, BJE04_RS07235

Subsystem: Vitamin B6 metabolism